One subsystem of AGORA2 Streptococcus pneumoniae ATCC 700669, a genome-scale metabolic model of Streptococcus pneumoniae ATCC 700669, version 2.01: 4 reactions and 4 genes.

- Adenine + 5-Phospho-alpha-D-ribose 1-diphosphate -> AMP + Diphosphate in the cytosol. Adenine Phosphoribosyltransferase (EC 2.4.2.7, 2.4.2.8), encoded by SPN23F_RS08035.
- Guanine + 5-Phospho-alpha-D-ribose 1-diphosphate -> GMP + Diphosphate in the cytosol. Guanine Phosphoribosyltransferase (EC 2.4.2.22, 2.4.2.7, 2.4.2.8), encoded by SPN23F_RS00060.
- Hypoxanthine + 5-Phospho-alpha-D-ribose 1-diphosphate -> IMP + Diphosphate in the cytosol. Hypoxanthine Phosphoribosyltransferase (Hypoxanthine) (EC 2.4.2.8), encoded by SPN23F_RS00060.
- 5-Phospho-alpha-D-ribose 1-diphosphate + uracil -> Diphosphate + UMP in the cytosol. uracil phosphoribosyltransferase (EC 2.4.2.9), encoded by SPN23F_RS05940 and (SPN23F_RS03415 or SPN23F_RS05940).

Subsystem: Nucleotide salvage pathway